One subsystem of AGORA2 Enterococcus casseliflavus EC20, a genome-scale metabolic model of Enterococcus casseliflavus EC20, version 2.01: 56 reactions and 52 genes.

reaction | equation | compartment | EC | gene rule | PMID
2,3-Cyclic UMP 3-nucleotidohydrolase | 2,3-cyclic UMP(1-) + H2O -> 3-UMP(2-) + H+ | cytosol | 3.1.4.16 | WP_015510415.1 or ECBG_RS0109480 | -
2,3-Cyclic CMP 3-nucleotidohydrolase | 2,3-Cyclic CMP + H2O -> 3-cmp + H+ | cytosol | 3.1.4.16 | ECBG_RS0109480 or WP_015510415.1 | -
2,3-Cyclic AMP 3-nucleotidohydrolase | 2,3-Cyclic AMP + H2O -> 3-AMP(2-) + H+ | cytosol | 3.1.4.16 | WP_015510415.1 or ECBG_RS0109480 | -
2,3-Cyclic GMP 3-nucleotidohydrolase | 2,3-Cyclic GMP + H2O -> 3-GMP + H+ | cytosol | 3.1.4.16 | WP_015510415.1 or ECBG_RS0109480 | -
Adenylate Kinase | AMP + ATP <-> 2 ADP | cytosol | 2.7.4.3 | P0G38_RS15845 [WP_005227100.1] or ECBG_RS0113120 | -
Adenylate Cyclase | ATP -> 3,5-cyclic AMP(1-) + Diphosphate | cytosol | 4.6.1.1 | (ECBG_RS0105610 or WP_015509976.1 or ECBG_RS0104455) or (ECBG_RS0105610 or WP_015509976.1 or ECBG_RS0104455) | -
3, 5-Cyclic-Nucleotide Phosphodiesterase | 3,5-cyclic AMP(1-) + H2O -> AMP + H+ | cytosol | 3.1.4.17, 3.1.4.53 | ECBG_RS0110680 | -
Adenosine Kinase | Adenosine + ATP -> ADP + AMP + H+ | cytosol | 2.7.1.20, 2.7.1.74 | WP_015509632.1 or ECBG_RS0103070 | -
ADPribose Diphosphatase | ADPribose + H2O -> AMP + 2 H+ + alpha-D-Ribose 5-phosphate | cytosol | 3.6.1.13 | ECBG_RS0109940 or P0G38_RS01930 [WP_005227818.1] | -
3, 5-Bisphosphate Nucleotidase | H2O + adenosine 3,5-bismonophosphate(4-) -> AMP + phosphate | cytosol | 3.1.3.7, 3.1.3.97 | - | -
3,5-Cyclic-nucleotide 5-nucleotidohydrolase | 3,5-Cyclic nucleotide + H2O <-> Nucleoside 5-phosphate | cytosol | - | ECBG_RS0110680 | -
CTP Synthase (NH3) | ATP + Ammonium + UTP -> ADP + CTP + 2 H+ + phosphate | cytosol | 6.3.4.2 | ECBG_RS0108740 or (P0G38_RS00560 [WP_005230386.1] or ECBG_RS0111285) | -
ribonucleoside-triphosphate reductase (CTP) | CTP + Reduced thioredoxin -> dCTP + H2O + Oxidized thioredoxin | cytosol | 1.17.4.2 | ECBG_RS0105315 | -
ATPcytidine 5-Phosphotransferase | ATP + Cytidine -> ADP + CMP + H+ | cytosol | 2.7.1.213, 2.7.1.48 | ECBG_RS0109685 or udk [WP_005227927.1] | -
cytidine kinase (GTP) | Cytidine + GTP -> CMP + GDP + H+ | cytosol | 2.7.1.213, 2.7.1.48 | ECBG_RS0109685 or udk [WP_005227927.1] | -
ITPcytidine 5-phosphotransferase | Cytidine + ITP(3-) -> CMP + H+ + IDP(3-) | cytosol | 2.7.4.14 | cmk [WP_010749236.1] or ECBG_RS0106525 | -
UTPcytidine 5-phosphotransferase | Cytidine + UTP -> CMP + H+ + UDP | cytosol | 2.7.1.48 | ECBG_RS0109685 or udk [WP_005227927.1] | -
Cytidylate Kinase (CMP) | ATP + CMP <-> ADP + CDP | cytosol | 2.7.4.14, 2.7.4.25 | ECBG_RS0106525 or cmk [WP_010749236.1] | -
Ribonucleoside-Diphosphate Reductase (CDP) | CDP + Reduced thioredoxin -> dCDP + H2O + Oxidized thioredoxin | cytosol | 1.17.4.1 | ECBG_RS0115275 and ECBG_RS0115270 and ECBG_RS0108245 | -
Cytidylate Kinase (dCMP) | ATP + dCMP <-> ADP + dCDP | cytosol | 2.7.4.13, 2.7.4.14, 2.7.4.25 | cmk [WP_010749236.1] or ECBG_RS0106525 | -
Deoxyadenosine Deaminase | 2-deoxyadenosine + H2O + H+ -> Deoxyinosine + Ammonium | cytosol | 3.5.4.4 | WP_015510229.1 or ECBG_RS0108080 | -
Deoxyadenosine Kinase | ATP + 2-deoxyadenosine -> ADP + dAMP(2-) + H+ | cytosol | 2.7.1.145, 2.7.1.74, 2.7.1.76 | (WP_050979018.1 or ECBG_RS0109305 or ECBG_RS16380 or WP_034870133.1) and (ECBG_RS0109305 or ECBG_RS16380) | -
ATP:AMP Phosphotransferase Ec:2.7.4.11 | ATP + dAMP(2-) <-> ADP + dADP | cytosol | 2.7.4.11 | P0G38_RS15845 [WP_005227100.1] or ECBG_RS0113120 | -
guanylate kinase (GMPdATP) | dATP + GMP <-> dADP + GDP | cytosol | 2.7.4.8 | ECBG_RS0111430 or gmk [WP_005230308.1] | -
Deoxyuridine Kinase (ATP:Deoxyuridine) | ATP + Deoxyuridine -> ADP + dUMP + H+ | cytosol | 2.7.1.145, 2.7.1.21 | ECBG_RS0109820 or P0G38_RS02050 [WP_005227882.1] | -
Thymidylate Synthase | dUMP + 5,10-Methylenetetrahydrofolate -> 7,8-Dihydrofolate + dTMP | cytosol | 2.1.1.45 | ECBG_RS0105935 or WP_010749378.1 | -
DTMP Kinase | ATP + dTMP -> ADP + dTDP | cytosol | 2.7.4.12, 2.7.4.13, 2.7.4.9 | ECBG_RS0105370 or tmk [WP_005229815.1] | -
Nucleoside-Diphosphate Kinase (ATP:dTDP) | ATP + dTDP <-> ADP + dTTP | cytosol | 2.7.4.6 | - | -
ATP:dUMP Phosphotransferase | ATP + dUMP <-> ADP + dUDP | cytosol | 3.2.1.18 | (gmk [WP_005230308.1] or ECBG_RS0111430) or tmk [WP_005229815.1] | -
Deoxyuridine Phosphorylase | Deoxyuridine + phosphate <-> 2-Deoxy-D-ribose 1-phosphate + uracil | cytosol | 2.4.2.1, 2.4.2.2, 2.4.2.3, 2.4.2.4 | (ECBG_RS0112930 or ECBG_RS0112935) or (WP_015508804.1 or ECBG_RS0112890) or (WP_015508807.1 or deoD [WP_005226852.1]) | -
Guanosine ribohydrolase | Guanosine + H2O -> Guanine + D-ribose | cytosol | 3.2.2.1 | ECBG_RS0108500 | -
Inosine hydrolase | H2O + Inosine -> Hypoxanthine + D-ribose | cytosol | 3.2.2.8 | ECBG_RS0108500 or WP_015509631.1 | -
Nucleoside-Diphosphate Kinase (ATP:GDP) | ATP + GDP <-> ADP + GTP | cytosol | 2.7.4.6 | - | -
ATP:nucleoside-phosphate phosphotransferase | ATP + Nucleoside phosphate <-> ADP + Nucleoside diphosphate | cytosol | - | gmk [WP_005230308.1] or ECBG_RS0111430 | -
3, 5-Cyclic-Nucleotide Phosphodiesterase | 3,5-cyclic GMP(1-) + H2O -> GMP + H+ | cytosol | 3.1.4.17, 3.1.4.35 | ECBG_RS0110680 | -
Guanylate Kinase (GMP:ATP) | ATP + GMP <-> ADP + GDP | cytosol | 2.7.4.8 | (ECBG_RS0111430 or gmk [WP_005230308.1]) or (gmk [WP_005230308.1] or ECBG_RS0111430) | -
GMP Reductase | GMP + 2 H+ + NADPH -> IMP + NADP+ + Ammonium | cytosol | 1.7.1.7 | ECBG_RS0104850 | -
Adenylosuccinate Synthase | L-aspartate + GTP + IMP -> N6-(1,2-Dicarboxyethyl)-AMP + GDP + 2 H+ + phosphate | cytosol | 6.3.4.4 | ECBG_RS0111875 | -
IMP Dehydrogenase | H2O + IMP + NAD+ -> H+ + NADH + Xanthosine 5-phosphate | cytosol | 1.1.1.205 | ECBG_RS0111705 or guaB [WP_005226250.1] | -
GMP Synthase | ATP + L-glutamine + H2O + Xanthosine 5-phosphate -> AMP + L-glutamate + GMP + 2 H+ + Diphosphate | cytosol | 6.3.5.2 | ECBG_RS0112870 | -
Purine-Nucleoside Phosphorylase (Adenosine) | Adenosine + phosphate <-> Adenine + alpha-D-Ribose 1-phosphate | cytosol | 2.4.2.1 | (ECBG_RS0112935 or ECBG_RS0112930) or (WP_015508807.1 or deoD [WP_005226852.1]) | -
Purine-Nucleoside Phosphorylase (Xanthosine) | phosphate + xanthosine <-> alpha-D-Ribose 1-phosphate + Xanthine | cytosol | 2.4.2.-, 2.4.2.1 | (ECBG_RS0112930 or ECBG_RS0112935) or (deoD [WP_005226852.1] or WP_015508807.1) | -
Ribonucleoside-Diphosphate Reductase (ADP) | ADP + Reduced thioredoxin -> dADP + H2O + Oxidized thioredoxin | cytosol | 1.17.4.1 | ECBG_RS0108245 and ECBG_RS0115275 and ECBG_RS0115270 | -
Ribonucleoside-Diphosphate Reductase (GDP) | GDP + Reduced thioredoxin -> dGDP + H2O + Oxidized thioredoxin | cytosol | 1.17.4.1 | ECBG_RS0115270 and ECBG_RS0115275 and ECBG_RS0108245 | -
Deoxyguanylate Kinase (dGMP:ATP) | ATP + dGMP <-> ADP + dGDP | cytosol | 2.7.4.12, 2.7.4.13, 2.7.4.8 | (ECBG_RS0111430 or gmk [WP_005230308.1]) or (gmk [WP_005230308.1] or ECBG_RS0111430) | -
Ribonucleoside-Diphosphate Reductase (UDP) | Reduced thioredoxin + UDP -> dUDP + H2O + Oxidized thioredoxin | cytosol | 1.17.4.1 | ECBG_RS0108245 and ECBG_RS0115275 and ECBG_RS0115270 | -
ribonucleoside-triphosphate reductase (ATP) | ATP + Reduced thioredoxin -> dATP + H2O + Oxidized thioredoxin | cytosol | 1.17.4.2 | ECBG_RS0105315 | -
ribonucleoside-triphosphate reductase (GTP) | GTP + Reduced thioredoxin -> dGTP + H2O + Oxidized thioredoxin | cytosol | 1.17.4.2 | ECBG_RS0105315 | -
Nucleoside triphosphate tripolyhydrolase | dGTP + H2O -> Deoxyguanosine + triphosphate(5-) | cytosol | 3.1.5.1 | ECBG_RS0107765 | -
ATP:Deoxyguanosine 5-Phosphotransferase | ATP + Deoxyguanosine -> ADP + dGMP + H+ | cytosol | 2.7.1.113 | ((ECBG_RS0109305 or ECBG_RS16380) and (ECBG_RS0109305 or WP_050979018.1 or ECBG_RS16380 or WP_034870133.1)) or (ECBG_RS16380 or ECBG_RS0109305) | -
adenylate kinase (Inorganic triphosphate) | AMP + triphosphate(5-) <-> ADP + Diphosphate | cytosol | 2.7.4.3 | ECBG_RS0113120 or P0G38_RS15845 [WP_005227100.1] | -
ribonucleoside-triphosphate reductase (UTP) | Reduced thioredoxin + UTP -> dUTP + H2O + Oxidized thioredoxin | cytosol | 1.17.4.2 | ECBG_RS0105315 | -
Thymidine Kinase (ATP:Thymidine) | ATP + Thymidine -> ADP + dTMP + H+ | cytosol | 2.7.1.145, 2.7.1.21 | ECBG_RS0109820 or P0G38_RS02050 [WP_005227882.1] | -
UMP Kinase | ATP + UMP <-> ADP + UDP | cytosol | 2.7.4.14, 2.7.4.22, 2.7.4.4 | (ECBG_RS0113120 or P0G38_RS15845 [WP_005227100.1]) or (gmk [WP_005230308.1] or ECBG_RS0111430) | -
Guanosine Aminohydrolase | Guanosine + H2O + H+ <-> Ammonium + xanthosine | cytosol | 3.5.4.15 | ECBG_RS0115525 | -
Xanthosine hydrolase | H2O + xanthosine -> D-ribose + Xanthine | cytosol | 3.2.2.8 | ECBG_RS0108500 | -

Genes: WP_015510415.1, ECBG_RS0109480, P0G38_RS15845, ECBG_RS0113120, ECBG_RS0105610, WP_015509976.1, ECBG_RS0104455, WP_015509632.1, ECBG_RS0103070, ECBG_RS0109940, P0G38_RS01930, ECBG_RS0111875, ECBG_RS0110680, ECBG_RS0108740, P0G38_RS00560, ECBG_RS0111285, ECBG_RS0109685, udk, cmk, ECBG_RS0106525, WP_015510229.1, ECBG_RS0108080, WP_050979018.1, ECBG_RS0109305, ECBG_RS16380, WP_034870133.1, ECBG_RS0111430, gmk, ECBG_RS0105370, tmk, ECBG_RS0109820, P0G38_RS02050, ECBG_RS0112930, ECBG_RS0112935, WP_015508804.1, ECBG_RS0112890, WP_015508807.1, deoD, ECBG_RS0104850, ECBG_RS0112870, ECBG_RS0108500, ECBG_RS0111705, guaB, WP_015509631.1, ECBG_RS0107765, ECBG_RS0108245, ECBG_RS0115275, ECBG_RS0115270, ECBG_RS0105315, ECBG_RS0105935, WP_010749378.1, ECBG_RS0115525

Subsystem: Nucleotide interconversion